One subsystem of C_beijerinckii_791 (DriesClose/Validation-PaRMMoSaHN), a genome-scale metabolic model of an organism or community that the file does not name: 5 reactions and 10 genes.

1. 1-Deoxy-D-xylulose-5-phosphate pyruvate-lyase (carboxylating), EC 2.2.1.7, 4.1.3.37
   H+ + Pyruvate + Glyceraldehyde3-phosphate => CO2 + 1-deoxy-D-xylulose5-phosphate  (cytosol)
   Genes: HFBJIN_08795

2. thiazole synthase, EC 2.8.1.10
   1-deoxy-D-xylulose5-phosphate + C-terminal Gly-NH-CH(2)-C(O)SH residue + Iminoglycine => 2 H2O + (2R,5Z)-4-methyl-5-[2-(phosphonatooxy)ethylidene]-2,5-dihydro-1,3-thiazole-2-carboxylate + C-terminal Gly-Gly residue  (cytosol)
   Genes: HFBJIN_08230

3. 2-iminoacetate synthase, EC 4.1.99.19
   NADPH + S-Adenosyl-L-methionine + L-Tyrosine => H+ + NADP + L-Methionine + p-Cresol + 5'-Deoxyadenosine + Iminoglycine  (cytosol)
   Genes: HFBJIN_08235 or HFBJIN_22645

4. RXN-9787, EC 2.8.1.7
   L-Cysteine + a [ThiI sulfur-carrier protein]-L-cysteine => L-Alanine + a ThiI persulfide  (cytosol)
   Genes: HFBJIN_03190 or HFBJIN_06210 or HFBJIN_07315 or HFBJIN_09560 or HFBJIN_13565 or HFBJIN_26370

5. RXN-9788, EC 2.8.1.7
   2 Reducedferredoxin + a ThiI persulfide + Adenylated-ThiS-Proteins => AMP + 2 Oxidizedferredoxin + a [ThiI sulfur-carrier protein]-L-cysteine + C-terminal Gly-NH-CH(2)-C(O)SH residue  (cytosol)
   Genes: HFBJIN_03190 or HFBJIN_06210 or HFBJIN_07315 or HFBJIN_09560 or HFBJIN_13565 or HFBJIN_26370

Genes: HFBJIN_08795, HFBJIN_03190, HFBJIN_06210, HFBJIN_07315, HFBJIN_09560, HFBJIN_13565, HFBJIN_26370, HFBJIN_08230, HFBJIN_08235, HFBJIN_22645

Subsystem: THIAZOLE-SYN-GS1